AGORA2 Escherichia coli p0305293 10, a genome-scale metabolic model of Escherichia coli p0305293 10: subsystems with one or two reactions

Carbon fixation pathways in prokaryotes
- 3-hydroxypropanoyl-CoA(4-) <-> Water + acryloyl-CoA(4-) in the cytosol. 3-Hydroxypropionyl-CoA hydro-lyase, encoded by ECP030529310_RS03145 or ECP030529310_RS10475.

Benzoate degradation
- Coenzyme A + 3-Oxoadipyl-CoA -> Acetyl-CoA + Succinyl-CoA in the cytosol. 3-oxoadipyl-CoA thiolase (EC 2.3.1.174), no gene assigned.

Aminobenzoate degradation
- 4-nitrophenyl phosphate(2-) + Water -> proton + hydrogenphosphate + 4-Hydroxynitrobenzene, p-Nitrophenol in the cytosol. 4-Nitrophenyl phosphate phosphohydrolase (EC 3.1.3.1, 3.1.3.2, 3.1.3.41), encoded by ECP030529310_RS20280.
- Benzamide + Water -> benzoate + Ammonium in the cytosol. Acylamide aminohydrolase (EC 3.5.1.4), encoded by ECP030529310_RS20860.

Beta-alanine metabolism
- 4-Aminobutanal + Water + Nicotinamide adenine dinucleotide -> 4-Aminobutanoate + 2 proton + Nicotinamide adenine dinucleotide - reduced in the cytosol. Aminobutyraldehyde Dehydrogenase (EC 1.2.1.-, 1.2.1.19, 1.2.1.3), encoded by ECP030529310_RS14765.
- L-aspartate + proton -> beta-alanine + Carbon dioxide in the cytosol. Aspartate 1-Decarboxylase (EC 4.1.1.11, 4.1.1.15), encoded by 1116098.3.533.peg.

Transport, extracellular
- Benzamide [extracellular space] <-> Benzamide [periplasm]. Benzamide diffusion extracellular to periplasm, no gene assigned.

Biosynthesis of siderophore group nonribosomal peptides
- Water + Isochorismate -> 2,3-Dihydro-2,3-dihydroxybenzoate + Pyruvate in the cytosol. isochorismatase (EC 3.3.2.1), encoded by ECP030529310_RS19335.
- 2,3-Dihydro-2,3-dihydroxybenzoate + Nicotinamide adenine dinucleotide <-> 2,3-Dihydroxybenzoate + proton + Nicotinamide adenine dinucleotide - reduced in the cytosol. 2,3-dihydro-2,3-dihydroxybenzoate dehydrogenase (EC 1.3.1.28), encoded by ECP030529310_RS19330.

Nucleotide sugar metabolism
- dTTP + D-Glucose 1-phosphate + proton -> dTDP-glucose(2-) + Diphosphate in the cytosol. Glucose-1-Phosphate Thymidylyltransferase (EC 2.7.7.24), encoded by ECP030529310_RS20375 or ECP030529310_RS11910 or ECP030529310_RS03430.
- dTDP-glucose(2-) -> dTDP-4-dehydro-6-deoxy-alpha-D-glucose(2-) + Water in the cytosol. DTDPglucose 4, 6-Dehydratase (EC 4.2.1.46), encoded by ECP030529310_RS11975 or ECP030529310_RS03435 or ECP030529310_RS11900.

Heparan sulfate degradation
- Water + Lactulose -> D-Fructose + D-Galactose in the cytosol. B-galactosidase (Lactulose), encoded by 1116098.3.750_12.peg.

tRNA Charging
- L-Glutamyl-tRNA(Glu) + proton + Nicotinamide adenine dinucleotide phosphate - reduced -> L-Glutamate 1-semialdehyde + Nicotinamide adenine dinucleotide phosphate + tRNA (Glu) in the cytosol. glutamyl-tRNA reductase (EC 1.2.1.70), encoded by ECP030529310_RS16010.
- ATP + L-glutamate + tRNA (Glu) -> AMP + L-Glutamyl-tRNA(Glu) + Diphosphate in the cytosol. Glutamyl-tRNA synthetase (EC 6.1.1.17), encoded by ECP030529310_RS10255.

Miscellaneous
- Carbon dioxide + Water <-> proton + Bicarbonate in the cytosol. Carboxylic Acid Dissociation (EC 4.2.1.1), encoded by ECP030529310_RS20470 or ECP030529310_RS21510.

Squalene and cholesterol synthesis
- Isopentenyl diphosphate <-> Dimethylallyl diphosphate in the cytosol. Isopentenyl-Diphosphate D-Isomerase (EC 5.3.3.2), encoded by ECP030529310_RS07930.

Oxidative phosphorylation
- Water + Diphosphate -> proton + 2 hydrogenphosphate in the cytosol. Inorganic Diphosphatase (EC 3.6.1.1), encoded by ECP030529310_RS01125.

Lipoate metabolism
- ATP + Lipoate <-> lipoyl-AMP(1-) + Diphosphate in the cytosol. RE1944 (EC 2.3.1.65), encoded by ECP030529310_RS30175 or ECP030529310_RS30170.

Selenoamino acid metabolism
- ATP + Water + Selenide -> AMP + hydrogenphosphate + Selenophosphate in the cytosol. Selenophosphate Synthase (EC 2.7.9.3), encoded by ECP030529310_RS13245.

Naphthalene degradation
- Naphthyl-2-methyl-succinic acid + Succinyl-CoA <-> Naphthyl-2-methyl-succinyl-CoA + Succinate in the cytosol. Acetyl-CoA:acetoacetyl-CoA transferase, alpha subunit (EC 2.8.3.8) (EC 2.8.3.-), encoded by ECP030529310_RS13590 and ECP030529310_RS13590.